Novobiocin biosynthesis in Sphingobium sp. SYK-6
Subsystem of Path2Models BMID000000140477, a genome-scale metabolic model of Sphingobium sp. SYK-6. It holds 2 reactions and 7 genes.
The model assigns no subsystems; reactions are grouped by the KEGG pathway of their KEGG reaction, so a group may be only a fragment of its pathway. Arrows are two-way because the pipeline did not curate directions.

1. L-tyrosine:2-oxoglutarate aminotransferase, EC 2.6.1.1, 2.6.1.5, 2.6.1.57, 2.6.1.9
   2-oxoglutarate + L-tyrosine zwitterion <=> 3-(4-hydroxyphenyl)pyruvate + L-glutamate  (intracellular)
   Genes: SLG_37020 or SLG_02130 or SLG_04260 or SLG_25710 or MetaCyc_GI2Q_2611_MONOMER

2. Prephenate:NAD+ oxidoreductase(decarboxylating), EC 1.3.1.12, 1.3.1.43, 1.3.1.52
   prephenate + NAD(+) <=> NADH(2-) + CO(2) + 3-(4-hydroxyphenyl)pyruvate  (intracellular)
   Genes: SLG_02140 or MetaCyc_GI2Q_215_MONOMER